# 1-Acyl-sn-glycero-3-phosphoglycerol (N-C18:1) metabolism (SMP0710251)

Organism: Herminiimonas arsenicoxydans
Category: Metabolite Pathway / Metabolic
Propagated by homology from SMP0653510

## Summary
The metabolism of 1-Acyl-sn-glycero-3-phosphoethanolamine compounds represents a tightly coordinated sequence of biosynthetic and degradative processes that connect lipid metabolism with central carbon pathways such as glycolysis. The pathway typically begins with the formation of glycerol 3-phosphate, generated through the NADPH-dependent reduction of dihydroxyacetone phosphate (DHAP) by glycerol-3-phosphate dehydrogenase, linking the lipid pathway to glycolytic intermediates. This glycerol 3-phosphate then serves as a foundational scaffold for phospholipid biosynthesis. In the first acylation step, glycerol-3-phosphate acyltransferase transfers an acyl group from a corresponding acyl-CoA (such as lauroyl-, myristoyl-, or palmitoyl-CoA) to the sn-1 position, producing a lysophosphatidic acid (LysoPA) species. A second acyl chain, typically unsaturated, is added at the sn-2 position by 1-acylglycerol-3-phosphate O-acyltransferase, forming a fully acylated phosphatidic acid (PA). This PA is then activated by CDP-diglyceride synthetase using cytidine triphosphate (CTP) to yield CDP-diacylglycerol (CDP-DG), a key intermediate in the biosynthesis of phospholipids. Through the action of phosphatidylserine synthase, L-serine is incorporated to form phosphatidylserine (PS), which is subsequently decarboxylated by phosphatidylserine decarboxylase to produce phosphatidylethanolamine (PE). This PE can then undergo N-acylation of its ethanolamine headgroup, catalyzed by phospholipase A1, which transfers an additional acyl group (often saturated) from an acyl-CoA to form 1-Acyl-sn-glycero-3-phosphoethanolamine (N-acyl-PE). At this point, the N-acyl-PE molecule may function as a membrane-associated signaling or structural lipid. However, it can also be routed back into central metabolism. Glycerophosphoryl diester phosphodiesterase hydrolyzes the compound to yield 1-acyl-sn-glycerol 3-phosphate, ethanolamine, and a proton. The liberated ethanolamine is further catabolized by ethanolamine ammonia-lyase, which converts it into acetaldehyde and ammonia. Acetaldehyde is then oxidized by acetaldehyde dehydrogenase in the presence of NAD⁺ and Coenzyme A to form acetyl-CoA, a core metabolic intermediate that feeds directly into the TCA cycle or glycolysis via the acetyl-CoA.